1496.3078.PATRIC.KEGGprot.bhi (csbl/cdifficile_diet_interactions): Lysine biosynthesis
Organism: an organism or community that the file does not name
12 reactions and 38 genes.
The model file names no subsystems; reactions are grouped by the subsystem or pathway that their identifiers have in BiGG, VMH, KEGG or MetaCyc, so a group may be only a fragment of its pathway.
Gene identifiers with a prefix, such as mpz:Marpi_0578, appear to be sequence matches in KEGG and can belong to other species.

1. N6-Acetyl-LL-2,6-diaminoheptanedioate amidohydrolase, EC 3.5.1.47
   N-acetyl-LL-2,6-diaminopimelate + H2O <-> LL-2,6-Diaminopimelate + Acetate  (cytosol)
   Genes: mpz:Marpi_0578 or cdf:CD630_32210

2. N-Succinyl-LL-2,6-diaminoheptanedioate amidohydrolase, EC 3.5.1.18
   N-Succinyl-L-2,6-diaminopimelate + H2O <-> Succinate + LL-2,6-Diaminopimelate  (cytosol)
   Genes: tli:Tlie_0019 or lacy:A4V08_35160 or puf:UFO1_1051 or cdc:CD196_1852 or plx:CW734_04390 or pdc:CDIF630_00257 or bsj:UP17_02535 or jeh:EJN90_09380 or pub:SAR11_0462 or cdf:CD630_02910

3. DAPE, EC 5.1.1.7
   LL-2,6-Diaminopimelate <-> meso-2,6-Diaminopimelate  (cytosol)
   Genes: cdc:CD196_2430

4. Udp-N-Acetylmuramoyl-L-Alanyl-D-Glutamate:(L)-Meso-2,6-Diaminoheptanedioate Gamma-Ligase (Adp-Forming), EC 6.3.2.13
   meso-2,6-Diaminopimelate + ATP + UDP-N-acetylmuramoyl-L-alanyl-D-glutamate -> UDP-N-acetylmuramoyl-L-alanyl-D-gamma-glutamyl-meso-2-6-diaminopimelate + ADP + Phosphate + H+  (cytosol)
   Genes: cdc:CD196_2505 or smur:BWP33_05770

5. UDP-N-acetylmuramoyl-L-alanyl-D-glutamyl-meso-2,6-diaminopimeloyl-D-alanyl-D-alanine synthetase, EC 6.3.2.10, 6.3.2.15
   ATP + Ala-Ala + UDP-N-acetylmuramoyl-L-alanyl-D-gamma-glutamyl-meso-2-6-diaminopimelate <-> UDP-N-acetylmuramoyl-L-alanyl-D-glutamyl-6-carboxy-L-lysyl-D-alanyl- D-alanine + ADP + Phosphate + H+  (cytosol)
   Genes: thu:AC731_011185 or dsf:UWK_01734 or halk:CUU95_12670 or cdf:CD630_26550

6. DAP-decarboxylase, EC 4.1.1.20
   H+ + meso-2,6-Diaminopimelate -> L-Lysine + CO2  (cytosol)
   Genes: cdf:CD630_18080 or caer:CSV91_01285 or cdc:CD196_1917

7. 2-Aminoadipic Aminotransferase, EC 2.6.1.39
   L-2-Aminoadipate + 2-Oxoglutarate <-> 2-Oxoadipate + L-Glutamate  (cytosol)
   Genes: mas:Mahau_2250 or meg:DKB62_08340 or cdrk:B9W14_12950 or pdc:CDIF630_02666 or cck:Ccar_08480 or roc:HF520_02675 or dai:Desaci_2415 or aoe:Clos_1183 or cdf:CD630_36640 or dgi:Desgi_0526 or cad:Curi_c14420

8. N-Succinyl-L-2,6-Diaminoheptanedioate:2-Oxoglutarate Amino-Transferase, EC 2.6.1.17
   2-Oxoglutarate + N-Succinyl-L-2,6-diaminopimelate <-> L-Glutamate + N-Succinyl-L-2-amino-6-oxopimelate  (cytosol)
   Genes: cdc:CD196_1901

9. Succinyl-Coa:2,3,4,5-Tetrahydropyridine-2,6-Dicarboxylate N-Succinyltransferase, EC 2.3.1.117
   H2O + Succinyl-CoA + tetrahydrodipicolinate <-> N-Succinyl-L-2-amino-6-oxopimelate + CoA  (cytosol)
   Genes: cdf:CD630_32270

10. (S)-2,3,4,5-tetrahydropyridine-2,6-dicarboxylate:NAD(P)+ oxidoreductase, EC 1.3.1.26
   tetrahydrodipicolinate + NAD <-> Dihydrodipicolinate + NADH + H+  (cytosol)
   Genes: cdf:CD630_32290 or cdf:CD630_32260

11. (S)-2,3,4,5-tetrahydropyridine-2,6-dicarboxylate:NAD(P)+ oxidoreductase, EC 1.3.1.26
   NADP + tetrahydrodipicolinate <-> NADPH + H+ + Dihydrodipicolinate  (cytosol)
   Genes: cdf:CD630_32290 or cdf:CD630_32260

12. Homocitrate Synthase, EC 2.3.3.14, 4.1.3.21
   H2O + Acetyl-CoA + 2-Oxoglutarate -> Homocitrate + CoA + H+  (cytosol)
   Genes: cdc:CD196_0781